Exchange/demand reaction in Latilactobacillus curvatus
Subsystem of Latilactobacillus_curvatus_ELA214117_testmultiplegenomes (TheMEMOLab/SalmonMicrobialGenomeAtlas_SMGA), a genome-scale metabolic model of Latilactobacillus curvatus. It holds 100 reactions.
The model file names no subsystems; reactions are grouped by the subsystem or pathway that their identifiers have in BiGG, VMH, KEGG or MetaCyc, so a group may be only a fragment of its pathway.

reaction | equation | compartment | EC | gene rule | PMID
DM_atp_c_ | ATP + H2O -> ADP + Phosphate + H+ | cytosol | - | - | -
Boundary reactions, extracellular space, both ways: 1,2-Diacyl-sn-glycerol (dioctadecanoyl, n-C18:0); 26dap_M; 4-Hydroxybenzoate; Acetate; N-Acetyl-D-glucosamine; Adenosine; S-Ribosyl-L-homocysteine; L-Alanine; Allantoin; S-Adenosyl-L-methionine; D Arabinose; L-Arabinose; Arbutin; L-Arginine; ARSENOBETAINE C5H11AsO2; L-Asparagine; L-Aspartate; Biotin; Calcium; Cob(I)alamin; Cadmium; Cellobiose; Choline; Choline sulfate; Chorismate; Chloride; CO2; Co2+; L-Carnitine; Cytosine; ctbt; Copper; L-Cysteine; Dodecanoate (n-C12:0); Iron (Fe3+); Folate; D-Fructose; Galactitol; D-Glucosamine; butb; D-Glucose; D-Gluconate; L-Glutamine; L-Glutamate; Glycine; Glycine betaine; Glycerol; glycys; H+; Hydrogen; H2O; Mercury charged 2; L-Histidine; L-Isoleucine; Potassium; L-Leucine; L-Lysine; Maltose; D-Mannose; Methanol; D-Methionine; L-Methionine; L-methionine-R-sulfoxide; L-Methionine Sulfoxide; Magnesium; Manganese; D-Mannitol; Sodium; Nicotinate; O2; Ornithine; Pb; L-Phenylalanine; Protoheme; Phosphate; Pimelate; pnto_R; L-Proline; Putrescine; Pyridoxal; D-Ribose; Riboflavin; Salicin; D-Sorbitol; L-Serine; Sulfate; Spermidine; Sucrose; Thiamin; L-Threonine; Trehalose; L-Tryptophan; Tetradecanoate (n-C14:0); L-Tyrosine; Uracil; L-Valine; Xanthine; Zinc.
Boundary reactions, cytosol, both ways: Biomass: total.